One subsystem of 548480.3.PATRIC.KEGGprot.bhi (csbl/cdifficile_diet_interactions), a genome-scale metabolic model of an organism or community that the file does not name: 12 reactions and 8 genes.
The model file names no subsystems; reactions are grouped by the subsystem or pathway that their identifiers have in BiGG, VMH, KEGG or MetaCyc, so a group may be only a fragment of its pathway.
Identifiers like hco:LOKO_02015 are KEGG genes, often of other species, which seem to stand in for this genome's matching genes.

reaction | equation | compartment | EC | gene rule | PMID
Glycerophosphodiester phosphodiesterase (Glycerophosphoethanolamine) | Glycerophosphoethanolamine + H2O => Glycerol-3-phosphate + Aminoethanol + H+ | cytosol | 3.1.4.2, 3.1.4.46 | hco:LOKO_02015 | -
CDPdiacylglycerol:sn-glycerol-3-phosphate 3-phosphatidyltransferase | Glycerol-3-phosphate + CDP-diacylglycerol <=> CMP + H+ + Phosphatidylglycerophosphate | cytosol | 2.7.8.5 | blk:BLNIAS_01127 | -
Phosphatidylglycerophosphate phosphohydrolase | Phosphatidylglycerophosphate + H2O <=> Phosphate + Phosphatidylglycerol | cytosol | 3.1.3.27 | eri:EEI45_02370 | -
Cdp-Diacylglycerol:Phosphatidylglycerol 3-Phosphatidyltransferase | CDP-diacylglycerol + Phosphatidylglycerol <=> Cardiolipin + CMP + H+ | cytosol | 2.7.8.- | blj:BLD_0477 | -
cardiolipin synthase | 2 Phosphatidylglycerol <=> Glycerol + Cardiolipin | cytosol | 2.7.8.- | anr:Ana3638_18280 | -
Phosphatidylglycerol cholinephosphohydrolase | Phosphatidylglycerol + H2O <=> H+ + Glycerol-3-phosphate + 1,2-Diacyl-sn-glycerol | cytosol | 3.1.4.3 | - | -
1.1.1.8-RXN | NAD + Glycerol-3-phosphate <=> NADH + H+ + Glycerone-phosphate | cytosol | 1.1.1.8, 1.1.1.94 | blo:BL0346 | -
Glycerol-3-Phosphate Dehydrogenase (Nad(P)+)-(Nadp) | NADP + Glycerol-3-phosphate <=> NADPH + H+ + Glycerone-phosphate | cytosol | 1.1.1.94 | blo:BL0346 | -
CTP:sn-glycerol-3-phosphate cytidylyltransferase | CTP + Glycerol-3-phosphate <=> CDPglycerol + PPi | cytosol | 2.7.7.39 | - | -
Sn-Glycero-3-Phosphocholine Glycerophosphohydrolase | Glycerophosphocholine + H2O => Choline + H+ + Glycerol-3-phosphate | cytosol | 3.1.4.2, 3.1.4.46 | hco:LOKO_02015 | -
CTP:phosphatidate cytidyltransferase | CTP + 1,2-diacyl-sn-glycerol 3-phosphate <=> PPi + CDP-diacylglycerol | cytosol | 2.7.7.41 | blo:BL1507 | -
Phsophatidyl-L-serine carboxy-lyase | ps_BS + H+ <=> Phosphatidylethanolamine + CO2 | cytosol | 4.1.1.65 | tth:TT_C0815 | -

Subsystem: Glycerophospholipid metabolism